# Fatty acid metabolism - Pseudoliparis swirei (Mariana hadal snailfish) (part 2 of 2)
KEGG pathway pswi01212
Organism: Pseudoliparis swirei (Mariana hadal snailfish) (Eukaryotes > Animals > Fishes > other Teleostei)
Derived from the reference map by orthology, which does not show that the pathway is active here.

[beta-Oxidation (module M00087, complete in this genome)]
(24) 3-Oxohexanoyl-CoA <=> Butanoyl-CoA + Acetyl-CoA. Acetyl-CoA + Butanoyl-CoA <=> CoA + 3-Oxohexanoyl-CoA (R01177, EC 2.3.1.16, 2.3.1.9). Catalysed by acetyl-CoA C-acetyltransferase: acat1 (130191867), acat2 (130202706); acetyl-CoA acyltransferase 2: acaa2; acetyl-CoA acyltransferase: hadhb; acetyl-CoA acyltransferase 1: 130189770, acaa1, 130190992, 130191056, 130191063.
(25) Butanoyl-CoA <=> Crotonoyl-CoA. Butanoyl-CoA + FAD <=> FADH2 + Crotonoyl-CoA (R01175, EC 1.3.3.6, 1.3.8.1, 1.3.8.7). Catalysed by acyl-CoA oxidase: acox1, acox3; butyryl-CoA dehydrogenase: acads; acyl-CoA dehydrogenase: acadm; short-chain 2-methylacyl-CoA dehydrogenase: 130203621, acadsb.
(26) Crotonoyl-CoA <=> (S)-3-Hydroxybutanoyl-CoA. (S)-3-Hydroxybutanoyl-CoA <=> Crotonoyl-CoA + H2O (R03026, EC 4.2.1.17). Catalysed by enoyl-CoA hydratase: echs1; enoyl-CoA hydratase / 3-hydroxyacyl-CoA dehydrogenase / 3,2-trans-enoyl-CoA isomerase: ehhadh; enoyl-CoA hydratase / long-chain 3-hydroxyacyl-CoA dehydrogenase: hadhab.
(27) (S)-3-Hydroxybutanoyl-CoA <=> Acetoacetyl-CoA. (S)-3-Hydroxybutanoyl-CoA + NAD+ <=> Acetoacetyl-CoA + NADH + H+ (R01975, EC 1.1.1.35). Catalysed by 3-hydroxyacyl-CoA dehydrogenase: hadh; enoyl-CoA hydratase / 3-hydroxyacyl-CoA dehydrogenase / 3,2-trans-enoyl-CoA isomerase: ehhadh.
(28) Acetoacetyl-CoA <=> Acetyl-CoA. 2 Acetyl-CoA <=> CoA + Acetoacetyl-CoA (R00238, EC 2.3.1.16, 2.3.1.9). Catalysed by acetyl-CoA C-acetyltransferase: acat1, acat2; acetyl-CoA acyltransferase 2: acaa2; acetyl-CoA acyltransferase: hadhb; acetyl-CoA acyltransferase 1: 130189770, acaa1, 130190992, 130191056, 130191063.

[Fatty acid elongation in mitochondria (module M00085, complete in this genome)]
(1) Acyl-CoA + Acetyl-CoA => 3-Oxoacyl-CoA. Acyl-CoA + Acetyl-CoA <=> CoA + 3-Oxoacyl-CoA (R00391, EC 2.3.1.16). Catalysed by acetyl-CoA acyltransferase 2: acaa2; acetyl-CoA acyltransferase: hadhb.
(2) 3-Oxoacyl-CoA => (3S)-3-Hydroxyacyl-CoA. (3S)-3-Hydroxyacyl-CoA + NAD+ <=> 3-Oxoacyl-CoA + NADH + H+ (R01778, EC 1.1.1.211, 1.1.1.35). Catalysed by 3-hydroxyacyl-CoA dehydrogenase: hadh; enoyl-CoA hydratase / long-chain 3-hydroxyacyl-CoA dehydrogenase: hadhab.
(3) (3S)-3-Hydroxyacyl-CoA => trans-2,3-Dehydroacyl-CoA. (3S)-3-Hydroxyacyl-CoA <=> trans-2,3-Dehydroacyl-CoA + H2O (R02685, EC 4.2.1.17). Catalysed by enoyl-CoA hydratase: echs1; enoyl-CoA hydratase / long-chain 3-hydroxyacyl-CoA dehydrogenase: hadhab.
(4) trans-2,3-Dehydroacyl-CoA => Acyl-CoA. Acyl-CoA + NADP+ <=> trans-2,3-Dehydroacyl-CoA + NADPH + H+ (R07162, EC 1.3.1.38). Catalysed by mitochondrial enoyl-[acyl-carrier protein] reductase / trans-2-enoyl-CoA reductase: mecr.
(5) From the substrate of step 1: Butanoyl-CoA + Acetyl-CoA <=> 3-Oxohexanoyl-CoA. Reaction R01177 (acat1, acat2, acaa2, hadhb, 130189770, acaa1, 130190992, 130191056, 130191063), as in step 24 of module M00087.
(6) 3-Oxohexanoyl-CoA <=> (S)-Hydroxyhexanoyl-CoA. Reaction R04748 (hadh, ehhadh, hadhab), as in step 23 of module M00087.
(7) (S)-Hydroxyhexanoyl-CoA <=> trans-Hex-2-enoyl-CoA. Reaction R04749 (echs1, ehhadh, hadhab), as in step 22 of module M00087.
(8) trans-Hex-2-enoyl-CoA => Hexanoyl-CoA. trans-Hex-2-enoyl-CoA + NADPH + H+ <=> Hexanoyl-CoA + NADP+ (R06985, EC 1.3.1.38). Catalysed by mitochondrial enoyl-[acyl-carrier protein] reductase / trans-2-enoyl-CoA reductase: mecr.
(9) Hexanoyl-CoA + Acetyl-CoA <=> 3-Oxooctanoyl-CoA. Reaction R04747 (acaa2, hadhb, 130189770, acaa1, 130190992, 130191056, 130191063), as in step 20 of module M00087.
(10) 3-Oxooctanoyl-CoA <=> (S)-3-Hydroxyoctanoyl-CoA. Reaction R04745 (hadh, ehhadh, hadhab), as in step 19 of module M00087.
(11) (S)-3-Hydroxyoctanoyl-CoA <=> trans-Oct-2-enoyl-CoA. Reaction R04746 (echs1, ehhadh, hadhab), as in step 18 of module M00087.
(12) trans-Oct-2-enoyl-CoA => Octanoyl-CoA. Octanoyl-CoA + NADP+ <=> trans-Oct-2-enoyl-CoA + NADPH + H+ (R03776, EC 1.3.1.38). Catalysed by mitochondrial enoyl-[acyl-carrier protein] reductase / trans-2-enoyl-CoA reductase: mecr.
(13) Octanoyl-CoA + Acetyl-CoA <=> 3-Oxodecanoyl-CoA. Reaction R03778 (acaa2, hadhb, 130189770, acaa1, 130190992, 130191056, 130191063), as in step 16 of module M00087.
(14) 3-Oxodecanoyl-CoA <=> (S)-Hydroxydecanoyl-CoA. Reaction R04743 (hadh, ehhadh, hadhab), as in step 15 of module M00087.
(15) (S)-Hydroxydecanoyl-CoA <=> trans-Dec-2-enoyl-CoA. Reaction R04744 (echs1, ehhadh, hadhab), as in step 14 of module M00087.
(16) trans-Dec-2-enoyl-CoA => Decanoyl-CoA. Decanoyl-CoA + NADP+ <=> trans-Dec-2-enoyl-CoA + NADPH + H+ (R04753, EC 1.3.1.38). Catalysed by mitochondrial enoyl-[acyl-carrier protein] reductase / trans-2-enoyl-CoA reductase: mecr.
(17) Decanoyl-CoA + Acetyl-CoA <=> 3-Oxododecanoyl-CoA. Reaction R04742 (acaa2, hadhb, 130189770, acaa1, 130190992, 130191056, 130191063), as in step 12 of module M00087.
(18) 3-Oxododecanoyl-CoA <=> (S)-3-Hydroxydodecanoyl-CoA. Reaction R04741 (hadh, ehhadh, hadhab), as in step 11 of module M00087.
(19) (S)-3-Hydroxydodecanoyl-CoA <=> 2-trans-Dodecenoyl-CoA. Reaction R04170 (echs1, ehhadh, hadhab), as in step 10 of module M00087.
(20) 2-trans-Dodecenoyl-CoA => Lauroyl-CoA. Lauroyl-CoA + NADP+ <=> 2-trans-Dodecenoyl-CoA + NADPH + H+ (R03856, EC 1.3.1.38). Catalysed by mitochondrial enoyl-[acyl-carrier protein] reductase / trans-2-enoyl-CoA reductase: mecr.
(21) Lauroyl-CoA + Acetyl-CoA <=> 3-Oxotetradecanoyl-CoA. Reaction R03858 (acaa2, hadhb, 130189770, acaa1, 130190992, 130191056, 130191063), as in step 8 of module M00087.
(22) 3-Oxotetradecanoyl-CoA <=> (S)-3-Hydroxytetradecanoyl-CoA. Reaction R04739 (hadh, ehhadh, hadhab), as in step 7 of module M00087.
(23) (S)-3-Hydroxytetradecanoyl-CoA <=> trans-Tetradec-2-enoyl-CoA. Reaction R04740 (echs1, ehhadh, hadhab), as in step 6 of module M00087.
(24) trans-Tetradec-2-enoyl-CoA => Tetradecanoyl-CoA. Tetradecanoyl-CoA + NADP+ <=> trans-Tetradec-2-enoyl-CoA + NADPH + H+ (R03989, EC 1.3.1.38). Catalysed by mitochondrial enoyl-[acyl-carrier protein] reductase / trans-2-enoyl-CoA reductase: mecr.
(25) Tetradecanoyl-CoA + Acetyl-CoA <=> 3-Oxopalmitoyl-CoA. Reaction R03991 (acaa2, hadhb, 130189770, acaa1, 130190992, 130191056, 130191063), as in step 4 of module M00087.
(26) 3-Oxopalmitoyl-CoA <=> (S)-3-Hydroxyhexadecanoyl-CoA. Reaction R04737 (hadh, ehhadh, hadhab), as in step 3 of module M00087.
(27) (S)-3-Hydroxyhexadecanoyl-CoA <=> trans-Hexadec-2-enoyl-CoA. Reaction R04738 (echs1, ehhadh, hadhab), as in step 2 of module M00087.
(28) trans-Hexadec-2-enoyl-CoA => Palmitoyl-CoA. Palmitoyl-CoA + NADP+ <=> trans-Hexadec-2-enoyl-CoA + NADPH + H+ (R01278, EC 1.3.1.38). Catalysed by mitochondrial enoyl-[acyl-carrier protein] reductase / trans-2-enoyl-CoA reductase: mecr.

[beta-Oxidation, peroxisome, VLCFA (module M00861, complete in this genome)]
(1) (6Z,9Z,12Z,15Z,18Z,21Z)-Tetracosahexaenoyl-CoA => (2E,6Z,9Z,12Z,15Z,18Z,21Z)-Tetracosaheptaenoyl-CoA. (6Z,9Z,12Z,15Z,18Z,21Z)-Tetracosahexaenoyl-CoA + Oxygen <=> (2E,6Z,9Z,12Z,15Z,18Z,21Z)-Tetracosaheptaenoyl-CoA + Hydrogen peroxide (R07934, EC 1.3.3.6). Catalysed by acyl-CoA oxidase: acox1, acox3.
(2) (2E,6Z,9Z,12Z,15Z,18Z,21Z)-Tetracosaheptaenoyl-CoA => (3R,6Z,9Z,12Z,15Z,18Z,21Z)-3-Hydroxytetracosahexaenoyl-CoA. (3R,6Z,9Z,12Z,15Z,18Z,21Z)-3-Hydroxytetracosahexaenoyl-CoA <=> (2E,6Z,9Z,12Z,15Z,18Z,21Z)-Tetracosaheptaenoyl-CoA + H2O (R07935, EC 4.2.1.119). Catalysed by (3R)-3-hydroxyacyl-CoA dehydrogenase / 3a,7a,12a-trihydroxy-5b-cholest-24-enoyl-CoA hydratase / enoyl-CoA hydratase 2: 130196891.
(3) (3R,6Z,9Z,12Z,15Z,18Z,21Z)-3-Hydroxytetracosahexaenoyl-CoA => (6Z,9Z,12Z,15Z,18Z,21Z)-3-Oxotetracosahexaenoyl-CoA. (3R,6Z,9Z,12Z,15Z,18Z,21Z)-3-Hydroxytetracosahexaenoyl-CoA + NAD+ <=> (6Z,9Z,12Z,15Z,18Z,21Z)-3-Oxotetracosahexaenoyl-CoA + NADH + H+ (R07936, EC 1.1.1.-). Catalysed by (3R)-3-hydroxyacyl-CoA dehydrogenase / 3a,7a,12a-trihydroxy-5b-cholest-24-enoyl-CoA hydratase / enoyl-CoA hydratase 2: 130196891.
(4) (6Z,9Z,12Z,15Z,18Z,21Z)-3-Oxotetracosahexaenoyl-CoA => (4Z,7Z,10Z,13Z,16Z,19Z)-Docosahexaenoyl-CoA. (4Z,7Z,10Z,13Z,16Z,19Z)-Docosahexaenoyl-CoA + Acetyl-CoA <=> CoA + (6Z,9Z,12Z,15Z,18Z,21Z)-3-Oxotetracosahexaenoyl-CoA (R07937, EC 2.3.1.16, 2.3.1.176). Catalysed by acetyl-CoA acyltransferase 1: 130189770, acaa1, 130190992, 130191056, 130191063; sterol carrier protein 2: 130197780, 130198311.
(5) New starting compound: (6Z,9Z,12Z,15Z,18Z)-Tetracosapentaenoyl-CoA => (2E,6Z,9Z,12Z,15Z,18Z)-Tetracosahexaenoyl-CoA. (6Z,9Z,12Z,15Z,18Z)-Tetracosapentaenoyl-CoA + Oxygen <=> (2E,6Z,9Z,12Z,15Z,18Z)-Tetracosahexaenoyl-CoA + Hydrogen peroxide (R07950, EC 1.3.3.6). Catalysed by acyl-CoA oxidase: acox1, acox3.
(6) (2E,6Z,9Z,12Z,15Z,18Z)-Tetracosahexaenoyl-CoA => (3R,6Z,9Z,12Z,15Z,18Z)-3-Hydroxytetracosapentaenoyl-CoA. (3R,6Z,9Z,12Z,15Z,18Z)-3-Hydroxytetracosapentaenoyl-CoA <=> (2E,6Z,9Z,12Z,15Z,18Z)-Tetracosahexaenoyl-CoA + H2O (R07951, EC 4.2.1.119). Catalysed by (3R)-3-hydroxyacyl-CoA dehydrogenase / 3a,7a,12a-trihydroxy-5b-cholest-24-enoyl-CoA hydratase / enoyl-CoA hydratase 2: 130196891.
(7) (3R,6Z,9Z,12Z,15Z,18Z)-3-Hydroxytetracosapentaenoyl-CoA => (6Z,9Z,12Z,15Z,18Z)-3-Oxotetracosapentaenoyl-CoA. (3R,6Z,9Z,12Z,15Z,18Z)-3-Hydroxytetracosapentaenoyl-CoA + NAD+ <=> (6Z,9Z,12Z,15Z,18Z)-3-Oxotetracosapentaenoyl-CoA + NADH + H+ (R07952, EC 1.1.1.-). Catalysed by (3R)-3-hydroxyacyl-CoA dehydrogenase / 3a,7a,12a-trihydroxy-5b-cholest-24-enoyl-CoA hydratase / enoyl-CoA hydratase 2: 130196891.
(8) (6Z,9Z,12Z,15Z,18Z)-3-Oxotetracosapentaenoyl-CoA => (4Z,7Z,10Z,13Z,16Z)-Docosapentaenoyl-CoA. (4Z,7Z,10Z,13Z,16Z)-Docosapentaenoyl-CoA + Acetyl-CoA <=> CoA + (6Z,9Z,12Z,15Z,18Z)-3-Oxotetracosapentaenoyl-CoA (R07953, EC 2.3.1.16, 2.3.1.176). Catalysed by acetyl-CoA acyltransferase 1: 130189770, acaa1, 130190992, 130191056, 130191063; sterol carrier protein 2: 130197780, 130198311.

[Fatty acid biosynthesis, initiation (module M00082, complete in this genome)]
(1) Acetyl-CoA => Malonyl-CoA. ATP + Acetyl-CoA + HCO3- <=> ADP + Orthophosphate + Malonyl-CoA (R00742, EC 6.4.1.2). Catalysed by acetyl-CoA carboxylase / biotin carboxylase 1: acaca (130209883).
(2) Malonyl-CoA => Malonyl-[acyl-carrier protein]. Malonyl-CoA + Acyl-carrier protein <=> CoA + Malonyl-[acyl-carrier protein] (R01626, EC 2.3.1.39, 2.3.1.85). Catalysed by [acyl-carrier-protein] S-malonyltransferase: mcat (130191550); fatty acid synthase, animal type: fasn.
(3) From the substrate of step 1: Acetyl-CoA => Acetyl-[acyl-carrier protein]. Acetyl-CoA + Acyl-carrier protein <=> CoA + Acetyl-[acyl-carrier protein] (R01624, EC 2.3.1.85). Catalysed by fatty acid synthase, animal type: fasn.
(4) Acetyl-[acyl-carrier protein] + Malonyl-[acyl-carrier protein] => Acetoacetyl-[acp]. Reaction R04355 (fasn, oxsm), as in step 1 of module M00083.

[Further reactions]
- Hexadecanoic acid => Palmitoyl-CoA. ATP + Hexadecanoic acid + CoA <=> AMP + Palmitoyl-CoA + Diphosphate (R01280, EC 6.2.1.3). Catalysed by long-chain-fatty-acid---CoA ligase: acsl1a (130189661), acsl2 (130196160), acsl3b (130198310), acsl5 (130203453), acsl4a (130209603), 130209967, acsl3a (130210368), acsl6 (130212965); long-chain-fatty-acid---CoA ligase: acsbg2 (130194119), 130196246, 130196937.
- Hexadecanoyl-[acp] => Hexadecanoic acid. Hexadecanoyl-[acp] + H2O <=> Acyl-carrier protein + Hexadecanoic acid (R01706, EC 2.3.1.85). Catalysed by fatty acid synthase, animal type: fasn.
- Hexadecanoyl-[acp] => 3-Oxostearoyl-[acp]. Hexadecanoyl-[acp] + Malonyl-[acyl-carrier protein] <=> 3-Oxostearoyl-[acp] + Acyl-carrier protein + CO2 (R07762, EC 2.3.1.179, 2.3.1.199). Catalysed by 3-oxoacyl-[acyl-carrier-protein] synthase II: oxsm; elongation of very long chain fatty acids protein 6: 130203676, elovl6 (130209853).
- Palmitoyl-CoA => Hexadecanoic acid. Palmitoyl-CoA + H2O <=> CoA + Hexadecanoic acid (R01274, EC 3.1.2.22). Catalysed by palmitoyl-protein thioesterase: ppt2b (130192466), ppt1 (130201251), 130213207.
- Palmitoyl-CoA => 3-Oxostearoyl-CoA. Malonyl-CoA + Palmitoyl-CoA <=> 3-Oxostearoyl-CoA + CoA + CO2 (R07758, EC 2.3.1.199). Catalysed by elongation of very long chain fatty acids protein 6: 130203676, elovl6.
- 3-Oxostearoyl-CoA => 3-Hydroxyoctadecanoyl-CoA. 3-Oxostearoyl-CoA + NADPH + H+ <=> 3-Hydroxyoctadecanoyl-CoA + NADP+ (R07759, EC 1.1.1.330). Catalysed by 17beta-estradiol 17-dehydrogenase / very-long-chain 3-oxoacyl-CoA reductase: hsd20b2 (130191650), 130192343, 130192345, hsd17b12a (130195864).
- 3-Hydroxyoctadecanoyl-CoA => (2E)-Octadecenoyl-CoA. 3-Hydroxyoctadecanoyl-CoA <=> (2E)-Octadecenoyl-CoA + H2O (R07760, EC 4.2.1.134). Catalysed by very-long-chain (3R)-3-hydroxyacyl-CoA dehydratase: 130192303, hacd3 (130195244), hacd1 (130206396), hacd2 (130207268), hacd4 (130211462).
- (2E)-Octadecenoyl-CoA => Stearoyl-CoA. (2E)-Octadecenoyl-CoA + NADPH + H+ <=> Stearoyl-CoA + NADP+ (R07761, EC 1.3.1.93). Catalysed by very-long-chain enoyl-CoA reductase: tecra (130188318), tecrb (130189901), 130206664.
- Links Stearoyl-CoA and Oleoyl-CoA. Stearoyl-CoA + 2 Ferrocytochrome b5 + Oxygen + 2 H+ <=> Oleoyl-CoA + 2 Ferricytochrome b5 + 2 H2O (R02222, EC 1.14.19.1). Catalysed by stearoyl-CoA desaturase (Delta-9 desaturase): scd (130203572), scdb (130207170).
- Linoleoyl-CoA => gamma-Linolenoyl-CoA. Linoleoyl-CoA + 2 Ferrocytochrome b5 + Oxygen + 2 H+ <=> gamma-Linolenoyl-CoA + 2 Ferricytochrome b5 + 2 H2O (R03814, EC 1.14.19.3). Catalysed by acyl-CoA 6-desaturase (Delta-6 desaturase): fads2 (130195900).
- (9Z,12Z,15Z)-Octadecatrienoyl-CoA => (6Z,9Z,12Z,15Z)-Octadecatetraenoyl-CoA. (9Z,12Z,15Z)-Octadecatrienoyl-CoA + 2 Ferrocytochrome b5 + Oxygen + 2 H+ <=> (6Z,9Z,12Z,15Z)-Octadecatetraenoyl-CoA + 2 Ferricytochrome b5 + 2 H2O (R07933, EC 1.14.19.3). Catalysed by acyl-CoA 6-desaturase (Delta-6 desaturase): fads2.
- Oleoyl-CoA => (6Z,9Z)-Octadecadienoyl-CoA. Oleoyl-CoA + 2 Ferrocytochrome b5 + Oxygen + 2 H+ <=> (6Z,9Z)-Octadecadienoyl-CoA + 2 Ferricytochrome b5 + 2 H2O (R12167, EC 1.14.19.3). Catalysed by acyl-CoA 6-desaturase (Delta-6 desaturase): fads2.
- L-Palmitoylcarnitine => Palmitoyl-CoA. Palmitoyl-CoA + L-Carnitine <=> CoA + L-Palmitoylcarnitine (R01923, EC 2.3.1.21). Catalysed by carnitine O-palmitoyltransferase 1, liver isoform: cpt1a2b (130189755), cpt1ab (130195373), cpt1b (130195964), 130203254; carnitine O-palmitoyltransferase 2: 130193584, 130193585.
- (9Z,12Z,15Z,18Z,21Z)-Tetracosapentaenoyl-CoA => (6Z,9Z,12Z,15Z,18Z,21Z)-Tetracosahexaenoyl-CoA. (9Z,12Z,15Z,18Z,21Z)-Tetracosapentaenoyl-CoA + 2 Ferrocytochrome b5 + Oxygen + 2 H+ <=> (6Z,9Z,12Z,15Z,18Z,21Z)-Tetracosahexaenoyl-CoA + 2 Ferricytochrome b5 + 2 H2O (R11110, EC 1.14.19.3). Catalysed by acyl-CoA 6-desaturase (Delta-6 desaturase): fads2.
- (9Z,12Z,15Z,18Z)-Tetracosatetraenoyl-CoA => (6Z,9Z,12Z,15Z,18Z)-Tetracosapentaenoyl-CoA. (9Z,12Z,15Z,18Z)-Tetracosatetraenoyl-CoA + 2 Ferrocytochrome b5 + Oxygen + 2 H+ <=> (6Z,9Z,12Z,15Z,18Z)-Tetracosapentaenoyl-CoA + 2 Ferricytochrome b5 + 2 H2O (R11111, EC 1.14.19.3). Catalysed by acyl-CoA 6-desaturase (Delta-6 desaturase): fads2.
- Icosenoyl-CoA => (8Z,11Z)-Icosadienoyl-CoA. Icosenoyl-CoA + 2 Ferrocytochrome b5 + Oxygen + 2 H+ <=> (8Z,11Z)-Icosadienoyl-CoA + 2 Ferricytochrome b5 + 2 H2O (R12168, EC 1.14.19.3). Catalysed by acyl-CoA 6-desaturase (Delta-6 desaturase): fads2.
- (11Z,14Z,17Z)-Icosatrienoyl-CoA => (8Z,11Z,14Z,17Z)-Icosatetraenoyl-CoA. (11Z,14Z,17Z)-Icosatrienoyl-CoA + 2 Ferrocytochrome b5 + Oxygen + 2 H+ <=> (8Z,11Z,14Z,17Z)-Icosatetraenoyl-CoA + 2 Ferricytochrome b5 + 2 H2O (R12170, EC 1.14.19.3). Catalysed by acyl-CoA 6-desaturase (Delta-6 desaturase): fads2.
- (11Z,14Z)-Icosadienoyl-CoA => 8,11,14-Eicosatrienoyl-CoA. (11Z,14Z)-Icosadienoyl-CoA + 2 Ferrocytochrome b5 + Oxygen + 2 H+ <=> 8,11,14-Eicosatrienoyl-CoA + 2 Ferricytochrome b5 + 2 H2O (R12171, EC 1.14.19.3). Catalysed by acyl-CoA 6-desaturase (Delta-6 desaturase): fads2.
- Malonate => Malonyl-CoA. ATP + Malonate + CoA <=> AMP + Diphosphate + Malonyl-CoA (R12300, EC 6.2.1.76, 6.2.1.-). Catalysed by malonyl-CoA/methylmalonyl-CoA synthetase: acsf3 (130192161).

[Other genes on the map]
- elovl5 (130207383): elongation of very long chain fatty acids protein 5 [K10244; EC 2.3.1.199]
- elovl1b (130193694): elongation of very long chain fatty acids protein 1b [K10247; EC 2.3.1.199]
- elovl1a (130197975): elongation of very long chain fatty acids protein 1a [K10247; EC 2.3.1.199]
- 130193688: elongation of very long chain fatty acids protein 4-like [K10249; EC 2.3.1.199]
- 130193689: elongation of very long chain fatty acids protein 4-like [K10249; EC 2.3.1.199]
- 130202844: elongation of very long chain fatty acids protein 4-like [K10249; EC 2.3.1.199]
- elovl7a (130196493): elongation of very long chain fatty acids protein 7a isoform X1 [K10250; EC 2.3.1.199]
- hsd17b8 (130193665): estradiol 17-beta-dehydrogenase 8 [K13370; EC 1.1.1.62, 1.1.1.239]

[Modules complete in this genome]
- beta-Oxidation, acyl-CoA synthesis (M00086)
- Fatty acid elongation in endoplasmic reticulum (M00415)
- Fatty acid biosynthesis, initiation (M00082)
- Fatty acid biosynthesis, elongation (M00083)
- Fatty acid elongation in mitochondria (M00085)
- beta-Oxidation (M00087)
- beta-Oxidation, peroxisome, VLCFA (M00861)
- Fatty acid biosynthesis in mitochondria, animals (M00873)
